# Microbial metabolism in diverse environments - Streptomyces sp. S1D4-11 (part 3 of 3)
KEGG pathway stsd01120
Organism: Streptomyces sp. S1D4-11 (Prokaryotes > Bacteria > Actinomycetota > Streptomyces)
Genes are placed on KEGG's reference pathway by orthology. The organism may not use every step.

## Further reactions
  O-Phospho-L-homoserine <=> L-Threonine. O-Phospho-L-homoserine + H2O <=> L-Threonine + Orthophosphate (R01466, EC 4.2.3.1). Catalysed by threonine synthase: thrC (HEP87_25220), HEP87_33970, thrC (HEP87_35335).
  L-Threonine <=> Glycine. L-Threonine <=> Glycine + Acetaldehyde (R00751, EC 4.1.2.48). Catalysed by threonine aldolase: HEP87_09380, HEP87_57635.
  L-Homoserine <=> L-Aspartate 4-semialdehyde. L-Homoserine + NAD+ <=> L-Aspartate 4-semialdehyde + NADH + H+ (R01773, EC 1.1.1.3). Catalysed by homoserine dehydrogenase: HEP87_35330.
  L-Homoserine <=> L-Aspartate 4-semialdehyde. L-Homoserine + NADP+ <=> L-Aspartate 4-semialdehyde + NADPH + H+ (R01775, EC 1.1.1.3). Catalysed by homoserine dehydrogenase: HEP87_35330.
  3-[(3aS,4S,7aS)-7a-Methyl-1,5-dioxo-octahydro-1H-inden-4-yl]propanoate <=> 3-[(3aS,4S,7aS)-7a-Methyl-1,5-dioxo-octahydro-1H-inden-4-yl]propanoyl-CoA. ATP + 3-[(3aS,4S,7aS)-7a-Methyl-1,5-dioxo-octahydro-1H-inden-4-yl]propanoate + CoA <=> AMP + Diphosphate + 3-[(3aS,4S,7aS)-7a-Methyl-1,5-dioxo-octahydro-1H-inden-4-yl]propanoyl-CoA (R10769, EC 6.2.1.41). Catalysed by HIP---CoA ligase: HEP87_05060, HEP87_24505.
  3-[(3aS,4S,7aS)-7a-Methyl-1,5-dioxo-octahydro-1H-inden-4-yl]propanoyl-CoA <=> 3-[(3aS,4S,5R,7aS)-5-Hydroxy-7a-methyl-1-oxooctahydro-1H-inden-4-yl]propanoyl-CoA (R13475, EC 1.1.-.-). Catalysed by hydroxylacyl dehydrogenase: HEP87_16095.
  Pectin <=> Pectate. Pectin + n H2O <=> n Methanol + Pectate (R02362, EC 3.1.1.11). Catalysed by pectinesterase: HEP87_15150, HEP87_25845.
  Pectate <=> 4-(4-Deoxy-alpha-D-gluc-4-enuronosyl)-D-galacturonate. Pectate <=> 4-(4-Deoxy-alpha-D-gluc-4-enuronosyl)-D-galacturonate + Pectate (R02361, EC 4.2.2.2). Catalysed by pectate lyase: HEP87_15155, HEP87_28125, HEP87_47965; pectate lyase: HEP87_15100, HEP87_47970.
  L-Rhamnose <=> L-Rhamnulose (R02437, EC 5.3.1.14). Catalysed by L-rhamnose isomerase / sugar isomerase: rhaI (HEP87_47060).
  Cyclohexanone <=> epsilon-Caprolactone. Cyclohexanone + Oxygen + NADPH + H+ <=> epsilon-Caprolactone + NADP+ + H2O (R02231, EC 1.14.13.22). Catalysed by cyclohexanone monooxygenase: HEP87_07105.
  epsilon-Caprolactone <=> 6-Hydroxyhexanoic acid. epsilon-Caprolactone + H2O <=> 6-Hydroxyhexanoic acid (R03751, EC 3.1.1.17). Catalysed by gluconolactonase: HEP87_24345.
  N-Succinyl-LL-2,6-diaminoheptanedioate <=> LL-2,6-Diaminoheptanedioate. N-Succinyl-LL-2,6-diaminoheptanedioate + H2O <=> Succinate + LL-2,6-Diaminoheptanedioate (R02734, EC 3.5.1.18). Catalysed by succinyl-diaminopimelate desuccinylase: dapE (HEP87_22040), dapE (HEP87_34205).
  LL-2,6-Diaminoheptanedioate <=> meso-2,6-Diaminoheptanedioate (R02735, EC 5.1.1.7). Catalysed by diaminopimelate epimerase: dapF (HEP87_37995).
  meso-2,6-Diaminoheptanedioate <=> L-Lysine. meso-2,6-Diaminoheptanedioate <=> L-Lysine + CO2 (R00451, EC 4.1.1.20). Catalysed by diaminopimelate decarboxylase: HEP87_22900, lysA (HEP87_35325), HEP87_37875, lysA (HEP87_42120), HEP87_45285.
  Vanillate <=> 3,4-Dihydroxybenzoate. Vanillate + Tetrahydrofolate <=> 3,4-Dihydroxybenzoate + 5-Methyltetrahydrofolate (R10136, EC 2.1.1.341). Catalysed by vanillate/3-O-methylgallate O-demethylase: HEP87_04495.
  D-Fructose <=> D-Fructose 1-phosphate. Protein N(pi)-phospho-L-histidine + D-Fructose <=> Protein histidine + D-Fructose 1-phosphate (R03232, EC 2.7.1.202). Catalysed by fructose PTS system EIIBC or EIIC component: HEP87_23695.
  2-Hydroxycyclohexan-1-one <=> 1-Oxa-2-oxo-3-hydroxycycloheptane. NADPH + 2-Hydroxycyclohexan-1-one + H+ + Oxygen <=> NADP+ + 1-Oxa-2-oxo-3-hydroxycycloheptane + H2O (R06622, EC 1.14.13.22). Catalysed by cyclohexanone monooxygenase: HEP87_07105.
  2-Carboxy-2,5-dihydro-5-oxofuran-2-acetate <=> 2-Oxo-2,3-dihydrofuran-5-acetate. 2-Carboxy-2,5-dihydro-5-oxofuran-2-acetate <=> 2-Oxo-2,3-dihydrofuran-5-acetate + CO2 (R03470, EC 4.1.1.44). Catalysed by 4-carboxymuconolactone decarboxylase: HEP87_05320, HEP87_13105, HEP87_17740, HEP87_37020, HEP87_42290, HEP87_58285; 3-oxoadipate enol-lactonase / 4-carboxymuconolactone decarboxylase: pcaC, pcaD.
  D-Allose 6-phosphate <=> D-Allulose 6-phosphate (R09030, EC 5.3.1.6). Catalysed by ribose 5-phosphate isomerase B: HEP87_20200, HEP87_53980.
  3-Hydroxy-3-(4-methylpent-3-en-1-yl)glutaryl-CoA <=> 7-Methyl-3-oxo-6-octenoyl-CoA. 3-Hydroxy-3-(4-methylpent-3-en-1-yl)glutaryl-CoA <=> 7-Methyl-3-oxo-6-octenoyl-CoA + Acetate (R08090, EC 4.1.3.4). Catalysed by hydroxymethylglutaryl-CoA lyase: HEP87_21175.
  7-Methyl-3-oxo-6-octenoyl-CoA <=> 5-Methylhex-4-enoyl-CoA + Acetyl-CoA. 7-Methyl-3-oxo-6-octenoyl-CoA + CoA <=> 5-Methylhex-4-enoyl-CoA + Acetyl-CoA (R08091, EC 2.3.1.16). Catalysed by acetyl-CoA acyltransferase: HEP87_05075, HEP87_11650, HEP87_16085, HEP87_18020, HEP87_18185, HEP87_38950.
  (2E)-5-Methylhexa-2,4-dienoyl-CoA <=> 3-Hydroxy-5-methylhex-4-enoyl-CoA. (2E)-5-Methylhexa-2,4-dienoyl-CoA + H2O <=> 3-Hydroxy-5-methylhex-4-enoyl-CoA (R08093, EC 4.2.1.17). Catalysed by enoyl-CoA hydratase: HEP87_35890; 3-hydroxyacyl-CoA dehydrogenase / enoyl-CoA hydratase / 3-hydroxybutyryl-CoA epimerase: HEP87_44745.
  3-Hydroxy-5-methylhex-4-enoyl-CoA <=> 5-Methyl-3-oxo-4-hexenoyl-CoA. 3-Hydroxy-5-methylhex-4-enoyl-CoA + NAD+ <=> 5-Methyl-3-oxo-4-hexenoyl-CoA + NADH + H+ (R08094, EC 1.1.1.35). Catalysed by 3-hydroxyacyl-CoA dehydrogenase / enoyl-CoA hydratase / 3-hydroxybutyryl-CoA epimerase: HEP87_44745.
  5-Methyl-3-oxo-4-hexenoyl-CoA <=> 3-Methylcrotonyl-CoA. 5-Methyl-3-oxo-4-hexenoyl-CoA + CoA <=> 3-Methylcrotonyl-CoA + Acetyl-CoA (R08095, EC 2.3.1.16). Catalysed by acetyl-CoA acyltransferase: HEP87_05075, HEP87_11650, HEP87_16085, HEP87_18020, HEP87_18185, HEP87_38950.
  4-Hydroxyphenylglyoxylate <=> 4-Hydroxybenzaldehyde. 4-Hydroxyphenylglyoxylate <=> 4-Hydroxybenzaldehyde + CO2 (R02672, EC 4.1.1.7). Catalysed by benzoylformate decarboxylase: mdlC (HEP87_53690).
  2-Chloromaleylacetate <=> 2-Maleylacetate. 2-Chloromaleylacetate + NADH <=> 2-Maleylacetate + NAD+ + Cl- (R05355, EC 1.3.1.32). Catalysed by maleylacetate reductase: HEP87_58005.
  O-Phospho-L-serine <=> 3-Phosphonooxypyruvate. O-Phospho-L-serine + 2-Oxoglutarate <=> 3-Phosphonooxypyruvate + L-Glutamate (R04173, EC 2.6.1.52). Catalysed by phosphoserine aminotransferase: serC (HEP87_24930).
  2,3,4,5-Tetrahydrodipicolinate <=> (2S,4S)-4-Hydroxy-2,3,4,5-tetrahydrodipicolinate. 2,3,4,5-Tetrahydrodipicolinate + NAD+ + H2O <=> (2S,4S)-4-Hydroxy-2,3,4,5-tetrahydrodipicolinate + NADH + H+ (R04198, EC 1.17.1.8). Catalysed by 4-hydroxy-tetrahydrodipicolinate reductase: dapB (HEP87_37525).
  2,3,4,5-Tetrahydrodipicolinate <=> (2S,4S)-4-Hydroxy-2,3,4,5-tetrahydrodipicolinate. 2,3,4,5-Tetrahydrodipicolinate + NADP+ + H2O <=> (2S,4S)-4-Hydroxy-2,3,4,5-tetrahydrodipicolinate + NADPH + H+ (R04199, EC 1.17.1.8). Catalysed by 4-hydroxy-tetrahydrodipicolinate reductase: dapB.
  Protoanemonin <=> cis-Acetylacrylate. Protoanemonin + H2O <=> cis-Acetylacrylate (R05510, EC 3.1.1.45). Catalysed by carboxymethylenebutenolidase: HEP87_43435.
  2-Bromomaleylacetate <=> 2-Maleylacetate. 2-Bromomaleylacetate + NADH + H+ <=> 2-Maleylacetate + NAD+ + Bromide (R07781, EC 1.3.1.32). Catalysed by maleylacetate reductase: HEP87_58005.
  2,3,4,5-Tetrahydrodipicolinate <=> N-Succinyl-2-L-amino-6-oxoheptanedioate. Succinyl-CoA + 2,3,4,5-Tetrahydrodipicolinate + H2O <=> CoA + N-Succinyl-2-L-amino-6-oxoheptanedioate (R04365, EC 2.3.1.117). Catalysed by 2,3,4,5-tetrahydropyridine-2,6-dicarboxylate N-succinyltransferase: dapD (HEP87_15355).
  N-Succinyl-LL-2,6-diaminoheptanedioate <=> N-Succinyl-2-L-amino-6-oxoheptanedioate. N-Succinyl-LL-2,6-diaminoheptanedioate + 2-Oxoglutarate <=> N-Succinyl-2-L-amino-6-oxoheptanedioate + L-Glutamate (R04475, EC 2.6.1.17). Catalysed by acetylornithine/N-succinyldiaminopimelate aminotransferase: HEP87_13060; N-succinyldiaminopimelate aminotransferase: HEP87_29080.
  cis-4-Carboxymethylenebut-2-en-4-olide <=> 2-Maleylacetate. cis-4-Carboxymethylenebut-2-en-4-olide + H2O <=> 2-Maleylacetate (R03893, EC 3.1.1.45). Catalysed by carboxymethylenebutenolidase: HEP87_43435.
  Parathion <=> Paraoxon. Parathion + [Reduced NADPH---hemoprotein reductase] + Oxygen <=> Paraoxon + [Oxidized NADPH---hemoprotein reductase] + Sulfur + H2O (R05259, EC 1.14.14.1). Catalysed by cytochrome P450 / NADPH-cytochrome P450 reductase: HEP87_51340.
  1,2-Dichloroethane <=> 2-Chloroethanol. 1,2-Dichloroethane + H2O <=> 2-Chloroethanol + Hydrochloric acid (R05284, EC 3.8.1.5). Catalysed by haloalkane dehalogenase: HEP87_55180, HEP87_55190.
  Chloroacetaldehyde <=> Chloroacetic acid. Chloroacetaldehyde + NAD+ + H2O <=> Chloroacetic acid + NADH + H+ (R05286, EC 1.2.1.3). Catalysed by aldehyde dehydrogenase (NAD+): HEP87_01225, HEP87_07090, HEP87_13985, HEP87_18085, HEP87_30015, HEP87_33030, HEP87_55215.
  Chloroacetic acid <=> Glycolate. Chloroacetic acid + H2O <=> Glycolate + Hydrochloric acid (R05287, EC 3.8.1.2, 3.8.1.3). Catalysed by 2-haloacid dehalogenase: HEP87_52520; haloacetate dehalogenase: HEP87_09630, HEP87_52240.
  trans-1,3-Dichloropropene <=> trans-3-Chloro-2-propene-1-ol. trans-1,3-Dichloropropene + H2O <=> trans-3-Chloro-2-propene-1-ol + Hydrochloric acid (R05367, EC 3.8.1.5). Catalysed by haloalkane dehalogenase: HEP87_55180, HEP87_55190.
  trans-3-Chloro-2-propene-1-ol <=> trans-3-Chloroallyl aldehyde. trans-3-Chloro-2-propene-1-ol + NAD+ <=> trans-3-Chloroallyl aldehyde + NADH + H+ (R05233, EC 1.1.1.1). Catalysed by S-(hydroxymethyl)glutathione dehydrogenase / alcohol dehydrogenase: HEP87_17970; alcohol dehydrogenase, propanol-preferring: HEP87_06130, HEP87_35725.
  trans-3-Chloroallyl aldehyde <=> trans-3-Chloroacrylic acid. trans-3-Chloroallyl aldehyde + H2O <=> trans-3-Chloroacrylic acid + 2 H+ (R05237, EC 1.2.1.3). Catalysed by aldehyde dehydrogenase (NAD+): HEP87_01225, HEP87_07090, HEP87_13985, HEP87_18085, HEP87_30015, HEP87_33030, HEP87_55215.
  cis-1,3-Dichloropropene <=> cis-3-Chloro-2-propene-1-ol. cis-1,3-Dichloropropene + H2O <=> cis-3-Chloro-2-propene-1-ol + Hydrochloric acid (R05368, EC 3.8.1.5). Catalysed by haloalkane dehalogenase: HEP87_55180, HEP87_55190.
  cis-3-Chloro-2-propene-1-ol <=> cis-3-Chloroallyl aldehyde. cis-3-Chloro-2-propene-1-ol + NAD+ <=> cis-3-Chloroallyl aldehyde + NADH + H+ (R05234, EC 1.1.1.1). Catalysed by S-(hydroxymethyl)glutathione dehydrogenase / alcohol dehydrogenase: HEP87_17970; alcohol dehydrogenase, propanol-preferring: HEP87_06130, HEP87_35725.
  cis-3-Chloroallyl aldehyde <=> cis-3-Chloroacrylic acid. cis-3-Chloroallyl aldehyde + H2O <=> cis-3-Chloroacrylic acid + 2 H+ (R05238, EC 1.2.1.3). Catalysed by aldehyde dehydrogenase (NAD+): HEP87_01225, HEP87_07090, HEP87_13985, HEP87_18085, HEP87_30015, HEP87_33030, HEP87_55215.
  1,3,4,6-Tetrachloro-1,4-cyclohexadiene <=> 2,4,5-Trichloro-2,5-cyclohexadiene-1-ol. 1,3,4,6-Tetrachloro-1,4-cyclohexadiene + H2O <=> 2,4,5-Trichloro-2,5-cyclohexadiene-1-ol + Hydrochloric acid (R05369, EC 3.8.1.5). Catalysed by haloalkane dehalogenase: HEP87_55180, HEP87_55190.
  2,4,5-Trichloro-2,5-cyclohexadiene-1-ol <=> 2,5-Dichloro-2,5-cyclohexadiene-1,4-diol. 2,4,5-Trichloro-2,5-cyclohexadiene-1-ol + H2O <=> 2,5-Dichloro-2,5-cyclohexadiene-1,4-diol + Hydrochloric acid (R05370, EC 3.8.1.5). Catalysed by haloalkane dehalogenase: HEP87_55180, HEP87_55190.
  2,4-Dichlorophenol <=> 3,5-Dichlorocatechol. 2,4-Dichlorophenol + Oxygen + NADPH + H+ <=> 3,5-Dichlorocatechol + NADP+ + H2O (R03997, EC 1.14.13.20). Catalysed by 2,4-dichlorophenol 6-monooxygenase: HEP87_03905.
  Benzoylacetyl-CoA <=> Benzoyl-CoA. Benzoylacetyl-CoA + CoA <=> Benzoyl-CoA + Acetyl-CoA (R05506, EC 2.3.1.16). Catalysed by acetyl-CoA acyltransferase: HEP87_05075, HEP87_11650, HEP87_16085, HEP87_18020, HEP87_18185, HEP87_38950.
  3-(3-Hydroxyphenyl)propanoic acid <=> 3-(2,3-Dihydroxyphenyl)propanoate. 3-(3-Hydroxyphenyl)propanoic acid + Oxygen + NADH + H+ <=> 3-(2,3-Dihydroxyphenyl)propanoate + H2O + NAD+ (R06786, EC 1.14.13.127). Catalysed by 3-(3-hydroxy-phenyl)propionate hydroxylase: HEP87_60990.
  Phenylpropanoate <=> cis-3-(Carboxy-ethyl)-3,5-cyclo-hexadiene-1,2-diol. Phenylpropanoate + Oxygen + NADH + H+ <=> cis-3-(Carboxy-ethyl)-3,5-cyclo-hexadiene-1,2-diol + NAD+ (R06782, EC 1.14.12.19). Catalysed by 3-phenylpropionate/trans-cinnamate dioxygenase ferredoxin reductase component: HEP87_16600; 3-phenylpropionate/trans-cinnamate dioxygenase ferredoxin component: HEP87_05830, HEP87_15400.
  4-Chlorophenol <=> 4-Chlorocatechol. 4-Chlorophenol + Oxygen + NADPH + H+ <=> 4-Chlorocatechol + NADP+ + H2O (R05441, EC 1.14.13.20). Catalysed by 2,4-dichlorophenol 6-monooxygenase: HEP87_03905.
  cis-2-Chloro-4-carboxymethylenebut-2-en-1,4-olide <=> 2-Chloromaleylacetate. cis-2-Chloro-4-carboxymethylenebut-2-en-1,4-olide + H2O <=> 2-Chloromaleylacetate (R05511, EC 3.1.1.45). Catalysed by carboxymethylenebutenolidase: HEP87_43435.
  trans-4-Carboxymethylenebut-2-en-4-olide <=> 2-Maleylacetate. trans-4-Carboxymethylenebut-2-en-4-olide + H2O <=> 2-Maleylacetate (R06838, EC 3.1.1.45). Catalysed by carboxymethylenebutenolidase: HEP87_43435.
  N-Cyclohexylformamide <=> Cyclohexyl isocyanide. N-Cyclohexylformamide <=> Cyclohexyl isocyanide + H2O (R05771, EC 4.2.1.103). Catalysed by cyclohexyl-isocyanide hydratase: HEP87_52295.
  Limonene-1,2-epoxide <=> Limonene-1,2-diol. Limonene-1,2-epoxide + H2O <=> Limonene-1,2-diol (R05784, EC 3.3.2.8). Catalysed by limonene-1,2-epoxide hydrolase: HEP87_01855.
  2,5-Dichloro-carboxymethylenebut-2-en-4-olide <=> 2,5-Dichloro-4-oxohex-2-enedioate. 2,5-Dichloro-carboxymethylenebut-2-en-4-olide + H2O <=> 2,5-Dichloro-4-oxohex-2-enedioate (R06835, EC 3.1.1.45). Catalysed by carboxymethylenebutenolidase: HEP87_43435.
  2,5-Dichloro-4-oxohex-2-enedioate <=> 2-Chloro-3-oxoadipate. 2,5-Dichloro-4-oxohex-2-enedioate + 2 NADH + 2 H+ <=> 2-Chloro-3-oxoadipate + Hydrochloric acid + 2 NAD+ (R06848, EC 1.3.1.32). Catalysed by maleylacetate reductase: HEP87_58005.
  1-Hydroxymethylnaphthalene <=> 1-Naphthaldehyde. 1-Hydroxymethylnaphthalene + NAD+ <=> 1-Naphthaldehyde + NADH + H+ (R06917, EC 1.1.1.1). Catalysed by S-(hydroxymethyl)glutathione dehydrogenase / alcohol dehydrogenase: HEP87_17970; alcohol dehydrogenase, propanol-preferring: HEP87_06130, HEP87_35725.
  (2-Naphthyl)methanol <=> 2-Naphthaldehyde. (2-Naphthyl)methanol + NAD+ <=> 2-Naphthaldehyde + NADH + H+ (R06927, EC 1.1.1.1). Catalysed by S-(hydroxymethyl)glutathione dehydrogenase / alcohol dehydrogenase: HEP87_17970; alcohol dehydrogenase, propanol-preferring: HEP87_06130, HEP87_35725.
  2-Phenylacetamide <=> Phenylacetic acid. 2-Phenylacetamide + H2O <=> Phenylacetic acid + Ammonia (R02540, EC 3.5.1.4). Catalysed by amidase: HEP87_39640, HEP87_43485, HEP87_46195.
  alpha-Oxo-benzeneacetic acid <=> Benzaldehyde. alpha-Oxo-benzeneacetic acid <=> Benzaldehyde + CO2 (R01764, EC 4.1.1.7). Catalysed by benzoylformate decarboxylase: mdlC.
  beta-1,2,3,4,5,6-Hexachlorocyclohexane <=> beta-2,3,4,5,6-Pentachlorocyclohexanol. beta-1,2,3,4,5,6-Hexachlorocyclohexane + H2O <=> beta-2,3,4,5,6-Pentachlorocyclohexanol + Hydrochloric acid (R07669, EC 3.8.1.5). Catalysed by haloalkane dehalogenase: HEP87_55180, HEP87_55190.
  beta-2,3,4,5,6-Pentachlorocyclohexanol <=> beta-2,3,5,6-Tetrachloro-1,4-cyclohexanediol. beta-2,3,4,5,6-Pentachlorocyclohexanol + H2O <=> beta-2,3,5,6-Tetrachloro-1,4-cyclohexanediol + Hydrochloric acid (R07670, EC 3.8.1.5). Catalysed by haloalkane dehalogenase: HEP87_55180, HEP87_55190.
  Benzamide <=> Benzoate. Benzamide + H2O <=> Benzoate + Ammonia (R05590, EC 3.5.1.4). Catalysed by amidase: HEP87_39640, HEP87_43485, HEP87_46195.
  Trinitrotoluene <=> 4-Hydroxylamino-2,6-dinitrotoluene. Trinitrotoluene + 2 NADPH + 2 H+ <=> 4-Hydroxylamino-2,6-dinitrotoluene + 2 NADP+ + H2O (R08014, EC 1.-.-.-). Catalysed by N-ethylmaleimide reductase: HEP87_02545, HEP87_54845.
  2,4-Diamino-6-nitrotoluene <=> 2,4-Diamino-6-hydroxylaminotoluene (R08034, EC 1.12.99.6). Catalysed by hydrogenase large subunit: HEP87_46880.
  Trinitrotoluene <=> 4-Hydroxylamino-2,6-dinitrotoluene. Trinitrotoluene + 2 NADH + 2 H+ <=> 4-Hydroxylamino-2,6-dinitrotoluene + 2 NAD+ + H2O (R08017, EC 1.-.-.-). Catalysed by N-ethylmaleimide reductase: HEP87_02545, HEP87_54845.
  Trinitrotoluene <=> 2-Hydroxylamino-4,6-dinitrotoluene. Trinitrotoluene + 2 NADH + 2 H+ <=> 2-Hydroxylamino-4,6-dinitrotoluene + 2 NAD+ + H2O (R08042, EC 1.-.-.-). Catalysed by N-ethylmaleimide reductase: HEP87_02545, HEP87_54845.
  5-Fluoromuconolactone <=> 2-Maleylacetate. 5-Fluoromuconolactone + H2O <=> 2-Maleylacetate + Hydrofluoric acid (R08120, EC 3.1.1.45). Catalysed by carboxymethylenebutenolidase: HEP87_43435.
  4-Fluoromuconolactone <=> 2-Maleylacetate. 4-Fluoromuconolactone + H2O <=> 2-Maleylacetate + Hydrofluoric acid (R08121, EC 3.1.1.45). Catalysed by carboxymethylenebutenolidase: HEP87_43435.
  L-Fucose <=> L-Fucono-1,5-lactone. L-Fucose + NAD+ <=> L-Fucono-1,5-lactone + NADH + H+ (R08926, EC 1.1.1.122). Catalysed by D-threo-aldose 1-dehydrogenase: HEP87_45840, HEP87_51495.
  L-Fucono-1,5-lactone <=> L-Fuconate. L-Fucono-1,5-lactone + H2O <=> L-Fuconate (R10689, EC 3.1.1.120). Catalysed by L-fucono-1,5-lactonase: HEP87_45850.
  2,3,5-Trichlorodienelactone <=> 2,3,5-Trichloromaleylacetate. 2,3,5-Trichlorodienelactone + H2O <=> 2,3,5-Trichloromaleylacetate (R09136, EC 3.1.1.45). Catalysed by carboxymethylenebutenolidase: HEP87_43435.
  2,3,5-Trichloromaleylacetate <=> 2,4-Dichloro-3-oxoadipate. 2,3,5-Trichloromaleylacetate + 2 NADH + 2 H+ <=> 2,4-Dichloro-3-oxoadipate + 2 NAD+ + Hydrochloric acid (R09137, EC 1.3.1.32). Catalysed by maleylacetate reductase: HEP87_58005.
  2,3,5-Trichloromaleylacetate <=> 2,4-Dichloro-3-oxoadipate. 2,3,5-Trichloromaleylacetate + 2 NADPH + 2 H+ <=> 2,4-Dichloro-3-oxoadipate + 2 NADP+ + Hydrochloric acid (R09138, EC 1.3.1.32). Catalysed by maleylacetate reductase: HEP87_58005.
  3-Chloro-2-methyldienelactone <=> 3-Chloro-2-methylmaleylacetate. 3-Chloro-2-methyldienelactone + H2O <=> 3-Chloro-2-methylmaleylacetate (R09220, EC 3.1.1.45). Catalysed by carboxymethylenebutenolidase: HEP87_43435.
  2-Chloro-5-methyl-cis-dienelactone <=> 2-Chloro-5-methylmaleylacetate. 2-Chloro-5-methyl-cis-dienelactone + H2O <=> 2-Chloro-5-methylmaleylacetate (R09222, EC 3.1.1.45). Catalysed by carboxymethylenebutenolidase: HEP87_43435.
  2-Chloro-5-methylmaleylacetate <=> 5-Methylmaleylacetate. 2-Chloro-5-methylmaleylacetate + NADH + H+ <=> 5-Methylmaleylacetate + NAD+ + Hydrochloric acid (R09223, EC 1.3.1.32). Catalysed by maleylacetate reductase: HEP87_58005.
  5-Methylmaleylacetate <=> 2-Methyl-3-oxoadipate. 5-Methylmaleylacetate + NADH + H+ <=> 2-Methyl-3-oxoadipate + NAD+ (R09224, EC 1.3.1.32). Catalysed by maleylacetate reductase: HEP87_58005.
  3-O-Methylgallate <=> Gallate. 3-O-Methylgallate + Tetrahydrofolate <=> Gallate + 5-Methyltetrahydrofolate (R09271, EC 2.1.1.341). Catalysed by vanillate/3-O-methylgallate O-demethylase: HEP87_04495.
  (4S)-Limonene-1,2-epoxide <=> (1R,2R,4S)-Limonene-1,2-diol. (4S)-Limonene-1,2-epoxide + H2O <=> (1R,2R,4S)-Limonene-1,2-diol (R09387, EC 3.3.2.8). Catalysed by limonene-1,2-epoxide hydrolase: HEP87_01855.
  1D-chiro-Inositol <=> 1-Keto-D-chiro-inositol. 1D-chiro-Inositol + NAD+ <=> 1-Keto-D-chiro-inositol + NADH + H+ (R09951, EC 1.1.1.369). Catalysed by myo-inositol 2-dehydrogenase / D-chiro-inositol 1-dehydrogenase: HEP87_06730, HEP87_40760.
  Methanesulfonic acid <=> Sulfite. Methanesulfonic acid + Reduced FMN + Oxygen <=> FMN + Sulfite + H2O + Formaldehyde (R10206, EC 1.14.14.34, 1.14.14.5). Catalysed by FMN reductase: HEP87_30620; alkanesulfonate monooxygenase: HEP87_08735.
  3,24-Dioxocholest-4-en-26-oyl-CoA <=> 3-Oxochol-4-en-24-oyl-CoA. 3,24-Dioxocholest-4-en-26-oyl-CoA + CoA <=> 3-Oxochol-4-en-24-oyl-CoA + Propanoyl-CoA (R13467, EC 2.3.1.16). Catalysed by acetyl-CoA acyltransferase: HEP87_05075, HEP87_11650, HEP87_16085, HEP87_18020, HEP87_18185, HEP87_38950.
  (22S)-Hydroxy-3-oxochol-4-en-24-oyl-CoA <=> 3,22-Dioxochol-4-en-24-oyl-CoA. (22S)-Hydroxy-3-oxochol-4-en-24-oyl-CoA + NAD+ <=> 3,22-Dioxochol-4-en-24-oyl-CoA + NADH + H+ (R13470, EC 1.1.1.-). Catalysed by (22S)-hydroxy-3-oxochol-4-en-24-oyl-CoA dehydrogenase: HEP87_17965.
  3,22-Dioxochol-4-en-24-oyl-CoA <=> 3-Oxopregnene-20-carboxyl-CoA. 3,22-Dioxochol-4-en-24-oyl-CoA + CoA <=> 3-Oxopregnene-20-carboxyl-CoA + Acetyl-CoA (R13471, EC 2.3.1.16). Catalysed by acetyl-CoA acyltransferase: HEP87_05075, HEP87_11650, HEP87_16085, HEP87_18020, HEP87_18185, HEP87_38950.
  3-Oxo-4,17-pregnadiene-20-carboxyl-CoA <=> 17-Hydroxy-3-oxo-4-pregnene-20-carboxyl-CoA. 3-Oxo-4,17-pregnadiene-20-carboxyl-CoA + H2O <=> 17-Hydroxy-3-oxo-4-pregnene-20-carboxyl-CoA (R13473, EC 4.2.1.-). Catalysed by 3-oxo-4,17-pregnadiene-20-carboxyl-CoA hydratase alpha subunit: HEP87_26950; 3-oxo-4,17-pregnadiene-20-carboxyl-CoA hydratase beta subunit: HEP87_26940.
  17-Hydroxy-3-oxo-4-pregnene-20-carboxyl-CoA <=> Androstenedione. 17-Hydroxy-3-oxo-4-pregnene-20-carboxyl-CoA <=> Androstenedione + Propanoyl-CoA (R13474, EC 4.1.3.-). Catalysed by 17-hydroxy-3-oxo-4-pregnene-20-carboxyl-CoA lyase: HEP87_26935.
  (2E)-3-[(3aS,4S,5R,7aS)-5-Hydroxy-7a-methyl-1-oxooctahydro-1H-inden-4-yl]prop-2-enoyl-CoA <=> 3-[(3aS,4S,5R,7aS)-5-Hydroxy-7a-methyl-1-oxooctahydro-1H-inden-4-yl]-3-hydroxypropanoyl-CoA. (2E)-3-[(3aS,4S,5R,7aS)-5-Hydroxy-7a-methyl-1-oxooctahydro-1H-inden-4-yl]prop-2-enoyl-CoA + H2O <=> 3-[(3aS,4S,5R,7aS)-5-Hydroxy-7a-methyl-1-oxooctahydro-1H-inden-4-yl]-3-hydroxypropanoyl-CoA (R13477, EC 4.2.1.-). Catalysed by enoyl-CoA hydratase: HEP87_13945, HEP87_44210.
  3-[(3aS,4S,5R,7aS)-5-Hydroxy-7a-methyl-1-oxooctahydro-1H-inden-4-yl]-3-oxopropanoyl-CoA <=> (3aS,4S,5R,7aS)-5-Hydroxy-7a-methyl-1-oxooctahydro-1H-indene-4-carboxyl-CoA + Acetyl-CoA. 3-[(3aS,4S,5R,7aS)-5-Hydroxy-7a-methyl-1-oxooctahydro-1H-inden-4-yl]-3-oxopropanoyl-CoA + CoA <=> (3aS,4S,5R,7aS)-5-Hydroxy-7a-methyl-1-oxooctahydro-1H-indene-4-carboxyl-CoA + Acetyl-CoA (R13479, EC 2.3.1.16). Catalysed by acetyl-CoA acyltransferase: HEP87_05075, HEP87_11650, HEP87_16085, HEP87_18020, HEP87_18185, HEP87_38950.
  (3aS,4S,5R,7aS)-5-Hydroxy-7a-methyl-1-oxooctahydro-1H-indene-4-carboxyl-CoA <=> (7aS)-7a-Methyl-1,5-dioxo-2,3,5,6,7,7a-hexahydro-1H-indene-4-carboxyl-CoA (R13480). Catalysed by hydroxylacyl dehydrogenase: HEP87_16095.
  (3R)-2-(2-carboxyethyl)-3-methyl-6-oxocyclohex-1-ene-1-carboxyl-CoA <=> 9-Carboxy-6-methyl-3,7-dioxononanoyl-CoA. (3R)-2-(2-carboxyethyl)-3-methyl-6-oxocyclohex-1-ene-1-carboxyl-CoA + H2O <=> 9-Carboxy-6-methyl-3,7-dioxononanoyl-CoA (R13482, EC 4.1.-.-). Catalysed by COCHEA-CoA hydrolase alpha subunit: HEP87_16070; COCHEA-CoA hydrolase beta subunit: HEP87_16075.
  9-Carboxy-6-methyl-3,7-dioxononanoyl-CoA <=> 7-Carboxy-4-methyl-5-oxoheptanoyl-CoA. 9-Carboxy-6-methyl-3,7-dioxononanoyl-CoA + CoA <=> 7-Carboxy-4-methyl-5-oxoheptanoyl-CoA + Acetyl-CoA (R13483, EC 2.3.1.16). Catalysed by acetyl-CoA acyltransferase: HEP87_05075, HEP87_11650, HEP87_16085, HEP87_18020, HEP87_18185, HEP87_38950.
  Guanidine <=> Carboxyguanidine. ATP + Guanidine + HCO3- <=> ADP + Orthophosphate + Carboxyguanidine (R13626, EC 6.3.4.26). Catalysed by urea/guanidine carboxylase: HEP87_13505.

## Other genes on the map
  HEP87_44725: CaiB/BaiF CoA transferase family protein [K01796; EC 5.1.99.4]
  sfnG (HEP87_06455): (GenBank) dimethylsulfone monooxygenase SfnG [K17228; EC 1.14.14.35]
  HEP87_24660: acyl-CoA dehydrogenase family protein [K28222; EC 1.3.99.-]
  HEP87_16055: SDR family oxidoreductase [K28225; EC 1.1.-.-]
  HEP87_16065: enoyl-CoA hydratase family protein [K28227; EC 4.1.-.-]
  HEP87_16100: acyl-CoA dehydrogenase family protein [K28230; EC 1.3.99.-]
  HEP87_16105: acyl-CoA dehydrogenase family protein [K28231; EC 1.3.99.-]
  HEP87_05340: enoyl-CoA hydratase [K28232; EC 4.2.1.-]

## Modules complete in this genome
  Ectoine biosynthesis, aspartate => ectoine (M00033)
  Pentose phosphate pathway (Pentose phosphate cycle) (M00004)
  Pentose phosphate pathway, oxidative phase, glucose-6P => ribulose-5P (M00006)
  Pentose phosphate pathway, non-oxidative phase, fructose-6P => ribose-5P (M00007)
  Assimilatory sulfate reduction, sulfate => H2S (M00176)
  Phosphate acetyltransferase-acetate kinase pathway, acetyl-CoA => acetate (M00579)
  CAM (Crassulacean acid metabolism), dark (M00168)
